One subsystem of Model Exported from COBRA Toolbox (emilpaulitz/PCM), a genome-scale metabolic model of an organism or community that the file does not name: 5 reactions and 32 genes.

1. (S)-malate:NAD+ oxidoreductase, EC 1.1.1.37
   NAD+ + Malate <-> NADH + Oxaloacetate + H+, proton  (chloroplast)
   Genes: LOC107769200 or LOC107783258 or LOC107788327 or LOC107791360 or LOC107821463

2. acetyl-CoA:oxaloacetate C-acetyltransferase (thioester-hydrolysing), EC 2.3.3.1, 2.3.3.3, 2.3.3.5, 2.3.3.16
   H2O, water + [FA0705] CoA 2:0 [Acetyl coenzyme A] + Oxaloacetate -> CoA + H+, proton + Citrate  (chloroplast)
   Genes: lcl_NW_015904983.1_prot_XP_016455133.1_49090 or lcl_NW_015920193.1_prot_XP_016469377.1_61924 or lcl_NW_015920193.1_prot_XP_016469378.1_61925

3. citrate hydro-lyase (cis-aconitate-forming), EC 4.2.1.3
   Citrate <-> H2O, water + cis-Aconitate  (chloroplast)
   Genes: LOC107759563 or LOC107774559 or LOC107776610 or LOC107778837 or LOC107779772 or LOC107825601 or lcl_NW_015841390.1_prot_XP_016507965.1_21036 or lcl_NW_015867185.1_prot_XP_016433016.1_29207 or lcl_NW_015899629.1_prot_XP_016449602.1_44132 or lcl_NW_015899629.1_prot_XP_016449603.1_44133 or lcl_NW_015899629.1_prot_XP_016449604.1_44134 or lcl_NW_015901968.1_prot_XP_016452008.1_46293 or lcl_NW_015904475.1_prot_XP_016454642.1_48648

4. (S)-malate:NAD+ oxidoreductase (decarboxylating), EC 1.1.1.38, 1.1.1.39
   NAD+ + Malate -> NADH + CO2, carbon dioxide + Pyruvate  (chloroplast)
   Genes: LOC107810978
   Note: Imported from aragem model, gpr from Uniprot

5. 2-oxoglutarate:NAD+ 2-oxidoreductase (CoA-succinylating);, EC 1.2.1.105
   NAD+ + CoA + alpha-Ketoglutarate, 2-Oxoglutarate -> NADH + CO2, carbon dioxide + H+, proton + Succinyl-CoA  (chloroplast)
   Genes: lcl_NW_015813526.1_prot_XP_016497573.1_11689 or lcl_NW_015813526.1_prot_XP_016497574.1_11690 or lcl_NW_015813526.1_prot_XP_016497575.1_11691 or lcl_NW_015834742.1_prot_XP_016505712.1_19018 or lcl_NW_015834742.1_prot_XP_016505713.1_19019 or lcl_NW_015895202.1_prot_XP_016447640.1_42379 or lcl_NW_015908520.1_prot_XP_016458638.1_52243 or lcl_NW_015910226.1_prot_XP_016460300.1_53736 or lcl_NW_015910226.1_prot_XP_016460302.1_53735 or lcl_NW_015936375.1_prot_XP_016481984.1_73258
   Note: Evidence and GPR from Uniprot or BRENDA

Subsystem: MetaCyc:TCA cycle variation V (plant)